Gut microbiome atlas model msp_1028c: Propanoate metabolism
Organism: Prevotella intermedia (metagenomic species pangenome msp_1028c)
3 reactions.
The model file names no subsystems; reactions are grouped by the subsystem or pathway that their identifiers have in BiGG, VMH, KEGG or MetaCyc, so a group may be only a fragment of its pathway.

reaction | equation | compartment | EC | gene rule | PMID
ATP:acetate phosphotransferase | ADP + Propionyl phosphate -> ATP + H+ + Propionate | cytosol | 2.7.2.1, 2.7.2.15 | - | -
Acetyl-CoA:formate C-acetyltransferase | CoA + 2-Oxobutyrate -> Formate + Propionyl-CoA | cytosol | 2.3.1.54 | - | -
Propanoyl-CoA:(acceptor) 2,3-oxidoreductase | Propionyl-CoA + Electron-transferring flavoprotein <-> Acrylyl-CoA + Reduced electron-transferring flavoprotein | cytosol | 1.3.99.3 | - | -